Glycolysis / Gluconeogenesis in Pseudomonas aeruginosa UCBPP-PA14
Subsystem of Pseudomonas aeruginosa UCBPP-PA14 (sidrho/Capstone-modeling), a genome-scale metabolic model of Pseudomonas aeruginosa UCBPP-PA14. It holds 18 reactions and 18 genes.

reaction | equation | compartment | EC | gene rule | PMID
rxn08792: L-Lactate dehydrogenase (ubiquinone) | L-Lactate + Ubiquinone-8 → Pyruvate + Ubiquinol-8 | cytosol | 1.1.2.3 | lldD [PA14_63090] or lldA [PA14_33860] | -
rJB00261: L-Lactate dehydrogenase (ubiquinone) | L-Lactate + Ubiquinone-9 → Ubiquinol-9 + Pyruvate | cytosol | - | lldD [PA14_63090] or lldA [PA14_33860] | -
rxn13804: alcohol dehydrogenase (ethanol, ubq8) | Acetaldehyde + Ubiquinol-8 → Ethanol + Ubiquinone-8 | cytosol | - | adhA [PA14_71630] or (exaA [PA14_38860] and exaB [PA14_38850]) | -
rxn00786: Fructose-bisphosphate aldolase | D-fructose-1,6-bisphosphate ⇌ Glycerone-phosphate + Glyceraldehyde3-phosphate | cytosol | 4.1.2.13 | fda [PA14_07230] | -
rxn00747: Triose-phosphate isomerase | Glyceraldehyde3-phosphate ⇌ Glycerone-phosphate | cytosol | 5.3.1.1 | tpiA [PA14_62830] | -
rxn00779: glyceraldehyde-3-phosphate dehydrogenase (NADP) | H2O + NADP + Glyceraldehyde3-phosphate → NADPH + 2 H+ + 3-Phosphoglycerate | cytosol | 1.2.1.13, 1.2.1.59 | gapB [PA14_34600] or gapA [PA14_25250] | -
rxn01100: Phosphoglycerate kinase | ATP + H+ + 3-Phosphoglycerate ⇌ ADP + 1,3-Bisphospho-D-glycerate | cytosol | 2.7.2.3 | pgk [PA14_07190] | -
rxn00781: Glyceraldehyde-3-phosphate dehydrogenase | NAD + Phosphate + Glyceraldehyde3-phosphate ⇌ NADH + 1,3-Bisphospho-D-glycerate | cytosol | 1.2.1.12, 1.2.1.13, 1.2.1.59 | gapA [PA14_22890] | -
rxn01106: Phosphoglycerate mutase | 2-Phospho-D-glycerate ⇌ 3-Phosphoglycerate | cytosol | 5.4.2.1, 5.4.2.12, 5.4.2.4 | pgm [PA14_67770] | -
rxn00547: Hexokinase (D-fructose:ATP) | ATP + D-Fructose ⇌ ADP + D-fructose-6-phosphate | cytosol | 2.7.1.1, 2.7.1.4 | mtlZ [PA14_34340] | -
rxn02380: beta-D-Glucose 6-phosphate ketol-isomerase | beta-D-Glucose 6-phosphate ⇌ D-fructose-6-phosphate | cytosol | 5.3.1.9 | pgi [PA14_62620] | -
rxn00558: Glucose-6-phosphate isomerase | D-glucose-6-phosphate ⇌ D-fructose-6-phosphate | cytosol | 5.3.1.9 | pgi [PA14_62620] | -
rxn09502: Glucokinase | ATP + D-Glucose → ADP + beta-D-Glucose 6-phosphate | cytosol | 2.7.1.1, 2.7.1.2 | glk [PA14_22930] | -
rxn00216: Hexokinase (D-glucose:ATP) | ATP + D-Glucose → ADP + D-glucose-6-phosphate | cytosol | 2.7.1.1, 2.7.1.2 | glk [PA14_22930] | -
rxn00704: phosphoglucomutase | Glucose-1-phosphate ⇌ D-glucose-6-phosphate | cytosol | 5.4.2.2, 5.4.2.5 | algC [PA14_70270] | -
rxn00459: Enolase | 2-Phospho-D-glycerate ⇌ H2O + Phosphoenolpyruvate | cytosol | 4.2.1.11 | eno [PA14_17320] | -
rxn00549: Fructose-bisphosphatase | H2O + D-fructose-1,6-bisphosphate → Phosphate + H+ + D-fructose-6-phosphate | cytosol | 3.1.3.11 | fbp [PA14_67490] | -
rxn00247: Phosphoenolpyruvate carboxykinase | ATP + Oxaloacetate + H+ → ADP + CO2 + Phosphoenolpyruvate | cytosol | 4.1.1.49 | pckA [PA14_68580] | -

Genes: gapB, gapA, lldD, lldA, adhA, exaA, exaB, pgk, fda, mtlZ, glk, eno, pgi, tpiA, fbp, pgm, pckA, algC